Cardiolipin Biosynthesis CL(22:6(4Z,7Z,10Z,13Z,16Z,19Z)/16:1(9Z)/22:5(4Z,7Z,10Z,13Z,16Z)/22:5(7Z,10Z,13Z,16Z,19Z)) (SMP0237273)

Organism: Homo sapiens
Category: Metabolite Pathway / Metabolic

Reactions among these elements
1. Dihydroxyacetone phosphate + NADH => Glycerol 3-phosphate + NAD; catalyst: Glycerol-3-phosphate dehydrogenase [NAD(+)], cytoplasmic (GPD1)
2. Docosahexaenoyl-CoA + Glycerol 3-phosphate => Coenzyme A + LysoPA(22:6(4Z,7Z,10Z,13Z,16Z,19Z)/0:0); catalyst: Glycerol-3-phosphate acyltransferase (GPAM)
3. LysoPA(22:6(4Z,7Z,10Z,13Z,16Z,19Z)/0:0) + Palmitoleyl-CoA => PA(22:6(4Z,7Z,10Z,13Z,16Z,19Z)/16:1(9Z)) + Coenzyme A; catalyst: 1-Acyl-sn-glycerol-3-phosphate acyltransferase epsilon (AGPAT5)
4. Cytidine triphosphate + PA(22:6(4Z,7Z,10Z,13Z,16Z,19Z)/16:1(9Z)) => Pyrophosphate + CDP-DG(22:6(4Z,7Z,10Z,13Z,16Z,19Z)/16:1(9Z)); catalyst: Phosphatidate cytidylyltransferase 2 (CDS2)
5. CDP-DG(22:6(4Z,7Z,10Z,13Z,16Z,19Z)/16:1(9Z)) + Glycerol 3-phosphate => PGP(22:6(4Z,7Z,10Z,13Z,16Z,19Z)/16:1(9Z)) + Cytidine monophosphate; catalyst: CDP-diacylglycerol--glycerol-3-phosphate 3-phosphatidyltransferase, mitochondrial (PGS1)

Proteins
Glycerol-3-phosphate dehydrogenase [NAD(+)], cytoplasmic (GPD1, P21695); 1-Acyl-sn-glycerol-3-phosphate acyltransferase epsilon (AGPAT5, Q9NUQ2); Phosphatidate cytidylyltransferase 2 (CDS2, O95674); CDP-diacylglycerol--glycerol-3-phosphate 3-phosphatidyltransferase, mitochondrial (PGS1, Q32NB8); Phosphatidylglycerophosphatase and protein-tyrosine phosphatase 1 (PTPMT1, Q8WUK0); Cardiolipin synthase (CRLS1, Q9UJA2); Glycerol-3-phosphate acyltransferase

Genes in the diagram
GPAM

Metabolites
CDP-DG(22:5(4Z,7Z,10Z,13Z,16Z)/22:5(7Z,10Z,13Z,16Z,19Z)); CDP-DG(22:6(4Z,7Z,10Z,13Z,16Z,19Z)/16:1(9Z)); Coenzyme A; Cytidine monophosphate; Cytidine triphosphate; Dihydroxyacetone phosphate; Docosahexaenoyl-CoA; Glycerol 3-phosphate; Hydrogen Ion; LysoPA(22:6(4Z,7Z,10Z,13Z,16Z,19Z)/0:0); NAD; NADH; PA(22:6(4Z,7Z,10Z,13Z,16Z,19Z)/16:1(9Z)); Palmitoleyl-CoA; PG(16:0/16:0); PGP(22:6(4Z,7Z,10Z,13Z,16Z,19Z)/16:1(9Z)); Phosphate; Pyrophosphate; Water

Description
Cardiolipin (CL) is an important component of the inner mitochondrial membrane where it constitutes about 20% of the total lipid composition. It is essential for the optimal function of numerous enzymes that are involved in mitochondrial energy metabolism (Wikipedia). Cardiolipin biosynthesis occurs mainly in the mitochondria, but there also exists an alternative synthesis route for CDP-diacylglycerol that takes place in the endoplasmic reticulum. This second route may supplement this pathway. All membrane-localized enzymes are coloured dark green in the image. First, dihydroxyacetone phosphate (or glycerone phosphate) from glycolysis is used by the cytosolic enzyme glycerol-3-phosphate dehydrogenase [NAD(+)] to synthesize sn-glycerol 3-phosphate. Second, the mitochondrial outer membrane enzyme glycerol-3-phosphate acyltransferase esterifies an acyl-group to the sn-1 position of sn-glycerol 3-phosphate to form 1-acyl-sn-glycerol 3-phosphate (lysophosphatidic acid or LPA). Third, the enzyme 1-acyl-sn-glycerol-3-phosphate acyltransferase converts LPA into phosphatidic acid (PA or 1,2-diacyl-sn-glycerol 3-phosphate) by esterifying an acyl-group to the sn-2 position of the glycerol backbone. PA is then transferred to the inner mitochondrial membrane to continue cardiolipin synthesis. Fourth, magnesium-dependent phosphatidate cytidylyltransferase catalyzes the conversion of PA into CDP-diacylglycerol. Fifth, CDP-diacylglycerol--glycerol-3-phosphate 3-phosphatidyltransferase synthesizes phosphatidylglycerophosphate (PGP). Sixth, phosphatidylglycerophosphatase and protein-tyrosine phosphatase dephosphorylates PGP to form phosphatidylglycerol (PG). Last, cardiolipin synthase catalyzes the synthesis of cardiolipin by transferring a phosphatidyl group from a second CDP-diacylglycerol to PG. It requires a divalent metal cation cofactor.

References
PMID 16678169, PMID 21173190, PMID 22409430, PMID 18238778, PMID 16460752, PMID 24549054, PMID 7772607, PMID 14702039, PMID 17974005